One subsystem of filtered-Reactions.tbl (DriesClose/Validation-PaRMMoSaHN), a genome-scale metabolic model of an organism or community that the file does not name: 10 reactions and 5 genes.

- NAD + D-erythro-3-Methylmalate → CO2 + NADH + 2-Oxobutyrate in the cytosol. (2R,3S)-3-methylmalate:NAD+ oxidoreductase (EC 1.1.1.85), encoded by KMAKEL_18085.
- 2-Oxoglutarate + L-Leucine ⇌ L-Glutamate + 4MOP in the cytosol. L-Leucine:2-oxoglutarate aminotransferase (EC 2.6.1.42), encoded by KMAKEL_03075.
- 2-Oxoglutarate + L-Valine ⇌ L-Glutamate + 3-Methyl-2-oxobutanoate in the cytosol. L-Valine:2-oxoglutarate aminotransferase (EC 2.6.1.42), encoded by KMAKEL_03075.
- 2-Oxoglutarate + L-Isoleucine ⇌ L-Glutamate + 3MOP in the cytosol. L-Isoleucine:2-oxoglutarate aminotransferase (EC 2.6.1.42), encoded by KMAKEL_03075.
- H2O + Acetyl-CoA + 3-Methyl-2-oxobutanoate → H+ + CoA + 2-Isopropylmalate in the cytosol. acetyl-CoA:3-methyl-2-oxobutanoate C-acetyltransferase (thioester-hydrolysing, carboxymethyl-forming) (EC 2.3.3.13, 4.1.3.12), encoded by KMAKEL_18995.
- 2-Isopropylmalate ⇌ H2O + 2-Isopropylmaleate in the cytosol. 2-Isopropylmalate hydro-lyase (EC 4.2.1.33), encoded by KMAKEL_08235 or KMAKEL_08245.
- 3-Isopropylmalate ⇌ H2O + 2-Isopropylmaleate in the cytosol. 3-Isopropylmalate hydro-lyase (EC 4.2.1.33), encoded by KMAKEL_08235 or KMAKEL_08245.
- 2-Isopropylmalate ⇌ 3-Isopropylmalate in the cytosol. 3-isopropylmalate dehydratase (EC 4.2.1.33), encoded by KMAKEL_08235 or KMAKEL_08245.
- NAD + 3-Isopropylmalate ⇌ H+ + NADH + 2-isopropyl-3-oxosuccinate in the cytosol. 3-Isopropylmalate:NAD+ oxidoreductase (EC 1.1.1.85), encoded by KMAKEL_18085.
- NAD + 3-Isopropylmalate → CO2 + NADH + 4MOP in the cytosol. 3-isopropylmalate dehydrogenase (EC 1.1.1.85), encoded by KMAKEL_18085.

Genes: KMAKEL_18085, KMAKEL_03075, KMAKEL_18995, KMAKEL_08235, KMAKEL_08245

Subsystem: L-leucine biosynthesis